AGORA2 Staphylococcus aureus M0200: Transport, extracellular (part 1 of 2)
Organism: Staphylococcus aureus M0200
190 reactions and 146 genes.

reaction | equation | compartment | EC | gene rule | PMID
2OBUTt2r: 2-Oxobutanoate transport via proton symport, reversible | 2-Oxobutanoate [extracellular space] + H+ [extracellular space] ⇌ 2-Oxobutanoate [cytosol] + H+ [cytosol] | several | - | - | -
ACALDt: Acetaldehyde Reversible Transport | Acetaldehyde [extracellular space] ⇌ Acetaldehyde [cytosol] | several | - | - | -
ACGApts: N-Acetyl-D-glucosamine transport via PEP:Pyr PTS | N-acetyl-D-glucosamine [extracellular space] + Phosphoenolpyruvate [cytosol] → N-acetyl-D-glucosamine 6-phosphate(2-) [cytosol] + Pyruvate [cytosol] | several | 2.7.1.69 | unknown gene and UGC_RS12780 and (UGC_RS16175 or UGC_RS08675) and (UGC_RS08675 or UGC_RS16175) | -
ACNAMabc: N-acetylneuraminic acid uptake via ABC transporter | N-acetylneuraminate [extracellular space] + ATP [cytosol] + H2O [cytosol] → N-acetylneuraminate [cytosol] + ADP [cytosol] + H+ [cytosol] + phosphate [cytosol] | several | - | - | -
ACTNdiff: R acetoin diffusion | (R)-Acetoin [extracellular space] ⇌ (R)-Acetoin [cytosol] | several | - | - | -
ACtr: acetate transporter | Acetate [extracellular space] ⇌ Acetate [cytosol] | several | - | - | -
ADNCNT3tc: Adenosine Transport Cnt3 | Adenosine [extracellular space] + H+ [extracellular space] ⇌ Adenosine [cytosol] + H+ [cytosol] | several | - | UGC_RS10090 | -
AKGt2r: 2-oxoglutarate reversible transport via symport | 2-Oxoglutarate [extracellular space] + H+ [extracellular space] ⇌ 2-Oxoglutarate [cytosol] + H+ [cytosol] | several | - | UGC_RS07320 | -
ALAASPabc: L-alanyl-L-aspartate transport via ABC system | L-alanyl-L-aspartate [extracellular space] + ATP [cytosol] + H2O [cytosol] → ADP [cytosol] + L-alanyl-L-aspartate [cytosol] + H+ [cytosol] + phosphate [cytosol] | several | - | (UGC_RS12340 or UGC_RS12320) or (UGC_RS12350 or UGC_RS12310) or (UGC_RS12315 or UGC_RS12335) or UGC_RS06205 or (UGC_RS12325 or UGC_RS08535 or UGC_RS12330) | -
ALAGLNabc: L-alanyl-L-glutamine transport via ABC system | L-alanyl-L-glutamine [extracellular space] + ATP [cytosol] + H2O [cytosol] → ADP [cytosol] + L-alanyl-L-glutamine [cytosol] + H+ [cytosol] + phosphate [cytosol] | several | - | (UGC_RS12320 or UGC_RS12340) or (UGC_RS12350 or UGC_RS12310) or (UGC_RS12315 or UGC_RS12335) or UGC_RS06205 or (UGC_RS12330 or UGC_RS08535 or UGC_RS12325) | -
ALAGLUabc: L-alanyl-L-glutamate transport via ABC system | L-alanyl-L-glutamate [extracellular space] + ATP [cytosol] + H2O [cytosol] → ADP [cytosol] + L-alanyl-L-glutamate [cytosol] + H+ [cytosol] + phosphate [cytosol] | several | - | (UGC_RS12340 or UGC_RS12320) or (UGC_RS12350 or UGC_RS12310) or (UGC_RS12335 or UGC_RS12315) or UGC_RS06205 or (UGC_RS12330 or UGC_RS08535 or UGC_RS12325) | -
ALAGLYabc: L-alanylglycine transport via ABC system | L-alanylglycine [extracellular space] + ATP [cytosol] + H2O [cytosol] → ADP [cytosol] + L-alanylglycine [cytosol] + H+ [cytosol] + phosphate [cytosol] | several | - | (UGC_RS12340 or UGC_RS12320) or (UGC_RS12350 or UGC_RS12310) or (UGC_RS12315 or UGC_RS12335) or UGC_RS06205 or (UGC_RS12325 or UGC_RS08535 or UGC_RS12330) | -
ALAHISabc: L-alanyl-L-histidine transport via ABC system | L-alanyl-L-histidine [extracellular space] + ATP [cytosol] + H2O [cytosol] → ADP [cytosol] + L-alanyl-L-histidine [cytosol] + H+ [cytosol] + phosphate [cytosol] | several | - | (UGC_RS12320 or UGC_RS12340) or (UGC_RS12310 or UGC_RS12350) or (UGC_RS12335 or UGC_RS12315) or UGC_RS06205 or (UGC_RS12325 or UGC_RS08535 or UGC_RS12330) | -
ALALEUabc: L-alanyl-L-leucine transport via ABC system | L-alanyl-L-leucine [extracellular space] + ATP [cytosol] + H2O [cytosol] → ADP [cytosol] + L-alanyl-L-leucine [cytosol] + H+ [cytosol] + phosphate [cytosol] | several | - | (UGC_RS12340 or UGC_RS12320) or (UGC_RS12310 or UGC_RS12350) or (UGC_RS12315 or UGC_RS12335) or UGC_RS06205 or (UGC_RS12325 or UGC_RS12330 or UGC_RS08535) | -
ALAPAT4te: Transport of Alanine via Pat4 | L-alanine [extracellular space] ⇌ L-alanine [cytosol] | several | - | 1158514.3.1266.peg or 1158514.3.2001.peg | -
ALATHRabc: L-alanyl-L-threonine transport via ABC system | L-alanyl-L-threonine [extracellular space] + ATP [cytosol] + H2O [cytosol] → ADP [cytosol] + L-alanyl-L-threonine [cytosol] + H+ [cytosol] + phosphate [cytosol] | several | - | (UGC_RS12320 or UGC_RS12340) or (UGC_RS12350 or UGC_RS12310) or (UGC_RS12315 or UGC_RS12335) or UGC_RS06205 or (UGC_RS08535 or UGC_RS12330 or UGC_RS12325) | -
ALAt2: L-alanine transport in via proton symport | L-alanine [extracellular space] + H+ [extracellular space] → L-alanine [cytosol] + H+ [cytosol] | several | - | UGC_RS14135 | -
ALAt4: Alanine-Sodium Symporter | L-alanine [extracellular space] + Sodium [extracellular space] → L-alanine [cytosol] + Sodium [cytosol] | several | - | UGC_RS12435 | -
ARBTpts: arbutin transport via PEP:Pyr PTS | Arbutin [extracellular space] + Phosphoenolpyruvate [cytosol] → Arbutin 6-phosphate [cytosol] + Pyruvate [cytosol] | several | - | UGC_RS12780 and unknown genes | -
ARBabc: L-arabinose transport via ABC system | L-arabinose [extracellular space] + ATP [cytosol] + H2O [cytosol] → ADP [cytosol] + L-arabinose [cytosol] + H+ [cytosol] + phosphate [cytosol] | several | 3.6.3.17 | UGC_RS08420 | -
ARGabc: L-arginine transport via ABC system | L-arginine [extracellular space] + ATP [cytosol] + H2O [cytosol] → ADP [cytosol] + L-arginine [cytosol] + H+ [cytosol] + phosphate [cytosol] | several | 3.6.3.21 | 1158514.3.1424_30.peg | -
r1667: Y+Lat2 Utilized Transport | L-arginine [extracellular space] + Ornithine [cytosol] ⇌ L-arginine [cytosol] + Ornithine [extracellular space] | several | - | 1158514.3.2193.peg or 1158514.3.2337.peg or 1158514.3.688.peg | -
ARSENBabc: arsenobetaine transport in via ABC system | Arsenobetaine [extracellular space] + ATP [cytosol] + H2O [cytosol] → ADP [cytosol] + Arsenobetaine [cytosol] + H+ [cytosol] + phosphate [cytosol] | several | - | unknown gene and UGC_RS11075 and unknown gene | -
ARSENBt2: arsenobetaine transport in via proton symport | Arsenobetaine [extracellular space] + H+ [extracellular space] ⇌ Arsenobetaine [cytosol] + H+ [cytosol] | several | - | UGC_RS14100 or UGC_RS04845 | -
ASO3t: arsenite transport via diffusion | arsenite [extracellular space] ⇌ arsenite [cytosol] | several | - | UGC_RS16400 | -
ASO4t: Arsenate transport via permease | arsenate [extracellular space] ⇌ arsenate [cytosol] | several | - | UGC_RS16400 | -
ASPt2r: L-aspartate reversible transport via proton symport | L-aspartate [extracellular space] + H+ [extracellular space] ⇌ L-aspartate [cytosol] + H+ [cytosol] | several | - | UGC_RS05795 | -
BTNabc: Biotin transport via ABC system | ATP [cytosol] + Biotin [extracellular space] + H2O [cytosol] → ADP [cytosol] + Biotin [cytosol] + H+ [cytosol] + phosphate [cytosol] | several | - | - | -
BZAMt2r: Benzamide transport via proton symport | Benzamide [extracellular space] + H+ [extracellular space] ⇌ Benzamide [cytosol] + H+ [cytosol] | several | - | - | -
BZte: beta-glucuronidase reaction product export Benzoate | benzoate [cytosol] → benzoate [extracellular space] | several | - | - | -
CAt4i: Calcium transport via proton antiport, irreversible | calcium(2+) [extracellular space] + H+ [cytosol] → calcium(2+) [cytosol] + H+ [extracellular space] | several | - | - | -
CD2abc1: cadmium transport out via ABC system | ATP [cytosol] + Cadmium [cytosol] + H2O [cytosol] → ADP [cytosol] + Cadmium [extracellular space] + H+ [cytosol] + phosphate [cytosol] | several | 3.6.3.3, 3.6.3.46 | UGC_RS06645 | -
CGLYabc: L-cysteinylglycine transport via ABC system | ATP [cytosol] + L-cysteinylglycine [extracellular space] + H2O [cytosol] → ADP [cytosol] + L-cysteinylglycine [cytosol] + H+ [cytosol] + phosphate [cytosol] | several | - | (UGC_RS12320 or UGC_RS12340) or (UGC_RS12310 or UGC_RS12350) or (UGC_RS12335 or UGC_RS12315) or UGC_RS06205 or (UGC_RS12325 or UGC_RS08535 or UGC_RS12330) | -
CHLabc: choline transport via ABC system | ATP [cytosol] + Choline [extracellular space] + H2O [cytosol] → ADP [cytosol] + Choline [cytosol] + H+ [cytosol] + phosphate [cytosol] | several | - | (UGC_RS06115 and UGC_RS06100 and UGC_RS06105 and UGC_RS06110) or UGC_RS11080 | -
CHLt2r: choline transport via proton symport, reversible | Choline [extracellular space] + H+ [extracellular space] ⇌ Choline [cytosol] + H+ [cytosol] | several | - | UGC_RS06925 | -
CHOLabc: Choline ABC transport | ATP [cytosol] + Choline sulfate [extracellular space] + H2O [cytosol] → ADP [cytosol] + Choline sulfate [cytosol] + H+ [cytosol] + phosphate [cytosol] | several | - | UGC_RS06105 and UGC_RS06110 and UGC_RS06100 and UGC_RS06115 | -
CO2t: CO2 Transporter via Diffusion | CO2 [extracellular space] ⇌ CO2 [cytosol] | several | - | - | -
COBALTt5: cobalt transport in/out via permease (no H+) | Co2+ [cytosol] ⇌ Co2+ [extracellular space] | several | - | UGC_RS05765 or UGC_RS05615 | -
CRNabc: L-carnitine transport via ABC system | ATP [cytosol] + L-Carnitine [extracellular space] + H2O [cytosol] → ADP [cytosol] + L-Carnitine [cytosol] + H+ [cytosol] + phosphate [cytosol] | several | - | UGC_RS06100 and UGC_RS06115 and UGC_RS06110 and UGC_RS06105 | -
CTBTabc: Crotono-betaine ABC transport | ATP [cytosol] + crotonobetaine [extracellular space] + H2O [cytosol] → ADP [cytosol] + crotonobetaine [cytosol] + H+ [cytosol] + phosphate [cytosol] | several | - | unknown gene and UGC_RS11075 and unknown gene | -
CYSabc: L-cysteine transport via ABC system | ATP [cytosol] + L-cysteine [extracellular space] + H2O [cytosol] → ADP [cytosol] + L-cysteine [cytosol] + H+ [cytosol] + phosphate [cytosol] | several | 3.6.3.21 | UGC_RS05945 | -
CYTDt2: cytidine transport in via proton symport | Cytidine [extracellular space] + H+ [extracellular space] → Cytidine [cytosol] + H+ [cytosol] | several | - | UGC_RS10090 | -
CYTDt4: Cytidine Transport in via Sodium Symport | Cytidine [extracellular space] + Sodium [extracellular space] → Cytidine [cytosol] + Sodium [cytosol] | several | - | UGC_RS08900 | -
DACTt3: diacetyl transport out via proton antiport | Diacetyl [cytosol] + H+ [extracellular space] → Diacetyl [extracellular space] + H+ [cytosol] | several | - | - | -
DADNt2r: deoxyadenosine transport in via proton symport reversible | 2-deoxyadenosine [extracellular space] + H+ [extracellular space] ⇌ 2-deoxyadenosine [cytosol] + H+ [cytosol] | several | - | unknown gene and UGC_RS10090 | -
DALAt2r: D-Alanine Transport via Proton Symport | D-alanine [extracellular space] + H+ [extracellular space] ⇌ D-alanine [cytosol] + H+ [cytosol] | several | - | (UGC_RS06065 or UGC_RS16030) or UGC_RS14135 or ((UGC_RS06065 or UGC_RS16030) and unknown gene) | -
DCYTt2r: deoxycytidine transport in via proton symport reversible | Deoxycytidine [extracellular space] + H+ [extracellular space] ⇌ Deoxycytidine [cytosol] + H+ [cytosol] | several | - | UGC_RS10090 | -
DFDCYTDabc: Gemcitabine (2,2-difluorodeoxycytidine) Purine nucleoside ABC transporter | ATP [cytosol] + Gemcitabine [extracellular space] + H2O [cytosol] → ADP [cytosol] + Gemcitabine [cytosol] + H+ [cytosol] + phosphate [cytosol] | several | - | - | -
DFDURIte: 2,2-Difluorodeoxyuridine export | 2,2-Difluorodeoxyuridine [cytosol] → 2,2-Difluorodeoxyuridine [extracellular space] | several | - | - | -
DGSNt2: deoxyguanosine transport in via proton symport | Deoxyguanosine [extracellular space] + H+ [extracellular space] → Deoxyguanosine [cytosol] + H+ [cytosol] | several | - | UGC_RS10090 | -
DINSt2: deoxyinosine transport in via proton symport | Deoxyinosine [extracellular space] + H+ [extracellular space] → Deoxyinosine [cytosol] + H+ [cytosol] | several | - | UGC_RS10090 | -
DRIBabc: Deoxyribose transport via ABC system | ATP [cytosol] + 2-deoxy-D-ribose [extracellular space] + H2O [cytosol] → ADP [cytosol] + 2-deoxy-D-ribose [cytosol] + H+ [cytosol] + phosphate [cytosol] | several | - | unknown genes and UGC_RS08695 and unknown gene | -
DSERt2r: d_Serine transport via proton symport | H+ [extracellular space] + D-serine [extracellular space] ⇌ H+ [cytosol] + D-serine [cytosol] | several | - | UGC_RS06065 or UGC_RS16030 | -
DURIt2: deoxyuridine transport in via proton symport | Deoxyuridine [extracellular space] + H+ [extracellular space] → Deoxyuridine [cytosol] + H+ [cytosol] | several | - | UGC_RS10090 | -
D_LACt2: D-Lactate Transport via Proton Symport | H+ [extracellular space] + D-lactate [extracellular space] ⇌ H+ [cytosol] + D-lactate [cytosol] | several | - | - | -
ETOHt2r: ethanol reversible transport via proton symport | Ethanol [extracellular space] + H+ [extracellular space] ⇌ Ethanol [cytosol] + H+ [cytosol] | several | - | - | -
F1PPt: Fucose 1-phosphate transport via phosphate antiport | L-Fucose 1-phosphate [extracellular space] + 2 phosphate [cytosol] ⇌ L-Fucose 1-phosphate [cytosol] + 2 phosphate [extracellular space] | several | - | UGC_RS08460 | -
FE2abc: iron (II) transport via ABC system | ATP [cytosol] + Fe2+ [extracellular space] + H2O [cytosol] → ADP [cytosol] + Fe2+ [cytosol] + H+ [cytosol] + phosphate [cytosol] | several | - | UGC_RS06770 or UGC_RS06610 | -
FE3abc: iron (III) transport via ABC system | ATP [cytosol] + Fe3+ [extracellular space] + H2O [cytosol] → ADP [cytosol] + Fe3+ [cytosol] + H+ [cytosol] + phosphate [cytosol] | several | 3.6.3.30 | - | -
FE3t4: iron III transport | Fe3+ [extracellular space] → Fe3+ [cytosol] | several | - | UGC_RS09050 and UGC_RS09045 | -
FECRMabc: Ferrichrome transport via ABC module | ATP [cytosol] + Ferrichrome [extracellular space] + H2O [cytosol] → ADP [cytosol] + Ferrichrome [cytosol] + H+ [cytosol] + phosphate [cytosol] | several | - | ((UGC_RS11135 or UGC_RS11130) and UGC_RS11140 and UGC_RS11145) or (UGC_RS10715 and unknown genes or (UGC_RS04800 and UGC_RS04795) or (UGC_RS04805 or UGC_RS07935 or UGC_RS12555) | -
FEDCabc: iron (III) dicitrate transport via ABC system | ATP [cytosol] + 2 Citrate [extracellular space] + Fe3+ [extracellular space] + H2O [cytosol] → ADP [cytosol] + 2 Citrate [cytosol] + Fe3+ [cytosol] + H+ [cytosol] + phosphate [cytosol] | several | - | UGC_RS10530 | -
FOLABCCte: Folate Transport by ABCa11 | ATP [cytosol] + Folate [cytosol] + H2O [cytosol] → ADP [cytosol] + Folate [extracellular space] + H+ [cytosol] + phosphate [cytosol] | several | - | 1158514.3.1786_27.peg | -
FORt2r: formate transport in via proton symport | Formate [extracellular space] + H+ [extracellular space] ⇌ Formate [cytosol] + H+ [cytosol] | several | - | UGC_RS05890 or UGC_RS08865 | -
FRUpts: D-fructose transport via PEP:Pyr PTS | D-Fructose [extracellular space] + Phosphoenolpyruvate [cytosol] → D-Fructose 1-phosphate [cytosol] + Pyruvate [cytosol] | several | - | UGC_RS12780 and UGC_RS10970 and UGC_RS10970 and unknown gene and UGC_RS10970 | -
G6Pt6_2: Glucose-6-phosphate transport via phosphate antiport | D-Glucose 6-phosphate [extracellular space] + 2 phosphate [cytosol] → D-Glucose 6-phosphate [cytosol] + 2 phosphate [extracellular space] | several | - | UGC_RS08460 | -
GALTpts: Galactitol transport via PEP:Pyr PTS | galactitol [extracellular space] + Phosphoenolpyruvate [cytosol] → Galactitol 1-phosphate [cytosol] + Pyruvate [cytosol] | several | - | unknown gene and UGC_RS08575 and UGC_RS08580 and UGC_RS12780 and UGC_RS08585 | -
GALabc: D-galactose transport via ABC system | ATP [cytosol] + D-Galactose [extracellular space] + H2O [cytosol] → ADP [cytosol] + D-Galactose [cytosol] + H+ [cytosol] + phosphate [cytosol] | several | 3.6.3.17 | - | -
GAMpts: D-glucosamine transport via PEP:Pyr PTS | D-Glucosamine [extracellular space] + Phosphoenolpyruvate [cytosol] → D-Glucosamine 6-phosphate [cytosol] + Pyruvate [cytosol] | several | - | unknown gene and UGC_RS12780 | -
GBBTNabc: gbbtn[c] ABC transport | ATP [cytosol] + gamma-butyrobetaine [extracellular space] + H2O [cytosol] → ADP [cytosol] + gamma-butyrobetaine [cytosol] + H+ [cytosol] + phosphate [cytosol] | several | - | UGC_RS11075 and unknown genes | -
GLCNt2r: D-gluconate transport via proton symport, reversible | D-gluconate [extracellular space] + H+ [extracellular space] ⇌ D-gluconate [cytosol] + H+ [cytosol] | several | - | UGC_RS06380 | -
GLCabc: D-glucose transport via ABC system | ATP [cytosol] + D-glucose [extracellular space] + H2O [cytosol] → ADP [cytosol] + D-glucose [cytosol] + H+ [cytosol] + phosphate [cytosol] | several | 3.6.3.17 | UGC_RS08420 | -
GLCpts: D-glucose transport via PEP:Pyr PTS | D-glucose [extracellular space] + Phosphoenolpyruvate [cytosol] → D-Glucose 6-phosphate [cytosol] + Pyruvate [cytosol] | several | - | ((UGC_RS06550 or UGC_RS08300 or UGC_RS14455) and (UGC_RS08300 or UGC_RS06550) and (UGC_RS08300 or UGC_RS06550)) or ((UGC_RS06550 or UGC_RS08300) and unknown gene and (UGC_RS08300 or UGC_RS06550) and (UGC_RS06550 or UGC_RS08300 or UGC_RS14455) and UGC_RS12780) or (UGC_RS08560 and UGC_RS08560) | -
GLNabc: L-glutamine transport via ABC system | ATP [cytosol] + L-glutamine [extracellular space] + H2O [cytosol] → ADP [cytosol] + L-glutamine [cytosol] + H+ [cytosol] + phosphate [cytosol] | several | 3.6.3.21 | 1158514.3.1423_24.peg | -
GLUabc: L-glutamate transport via ABC system | ATP [cytosol] + L-glutamate [extracellular space] + H2O [cytosol] → ADP [cytosol] + L-glutamate [cytosol] + H+ [cytosol] + phosphate [cytosol] | several | 3.6.3.21 | UGC_RS16850 | -
GLUt2r: L-glutamate transport via proton symport, reversible | L-glutamate [extracellular space] + H+ [extracellular space] ⇌ L-glutamate [cytosol] + H+ [cytosol] | several | - | UGC_RS05795 | -
GLYASNabc: Glycyl-L-asparagine transport via ABC system | ATP [cytosol] + Glycyl-L-asparagine [extracellular space] + H2O [cytosol] → ADP [cytosol] + Glycyl-L-asparagine [cytosol] + H+ [cytosol] + phosphate [cytosol] | several | - | (UGC_RS12320 or UGC_RS12340) or (UGC_RS12350 or UGC_RS12310) or (UGC_RS12315 or UGC_RS12335) or UGC_RS06205 or (UGC_RS12330 or UGC_RS08535 or UGC_RS12325) | -
GLYASPabc: Glycyl-L-aspartate transport via ABC system | ATP [cytosol] + Glycyl-L-aspartate [extracellular space] + H2O [cytosol] → ADP [cytosol] + Glycyl-L-aspartate [cytosol] + H+ [cytosol] + phosphate [cytosol] | several | - | (UGC_RS12340 or UGC_RS12320) or (UGC_RS12350 or UGC_RS12310) or (UGC_RS12315 or UGC_RS12335) or UGC_RS06205 or (UGC_RS08535 or UGC_RS12330 or UGC_RS12325) | -
GLYBabc: Glycine betaine transport via ABC system | ATP [cytosol] + glycine betaine [extracellular space] + H2O [cytosol] → ADP [cytosol] + glycine betaine [cytosol] + H+ [cytosol] + phosphate [cytosol] | several | - | (unknown gene and UGC_RS11075 and unknown gene) or UGC_RS11075 | -
GLYBt2r: Glycine betaine transport via proton symport, reversible | glycine betaine [extracellular space] + H+ [extracellular space] ⇌ glycine betaine [cytosol] + H+ [cytosol] | several | - | UGC_RS04845 or UGC_RS14100 | -
GLYC3Pti: glycerol-3-phosphate transport in via proton symport irreversible | Glycerol 3-phosphate [extracellular space] + H+ [extracellular space] → Glycerol 3-phosphate [cytosol] + H+ [cytosol] | several | - | UGC_RS09015 | -
GLYCYSabc: Gly-Cys ABC transporter | ATP [cytosol] + Gly-Cys [extracellular space] + H2O [cytosol] → ADP [cytosol] + Gly-Cys [cytosol] + H+ [cytosol] + phosphate [cytosol] | several | - | (UGC_RS12340 or UGC_RS12320) or (UGC_RS12350 or UGC_RS12310) or (UGC_RS12315 or UGC_RS12335) or UGC_RS06205 or (UGC_RS12325 or UGC_RS12330 or UGC_RS08535) | -
GLYCt: Glycerol Transport via Channel | Glycerol [cytosol] ⇌ Glycerol [extracellular space] | several | - | UGC_RS13845 | -
GLYGLNabc: Glycyl-L-glutamine transport via ABC system | ATP [cytosol] + Glycyl-L-glutamine [extracellular space] + H2O [cytosol] → ADP [cytosol] + Glycyl-L-glutamine [cytosol] + H+ [cytosol] + phosphate [cytosol] | several | - | (UGC_RS12340 or UGC_RS12320) or (UGC_RS12350 or UGC_RS12310) or (UGC_RS12315 or UGC_RS12335) or UGC_RS06205 or (UGC_RS12330 or UGC_RS08535 or UGC_RS12325) | -
GLYGLUabc: Glycyl-L-glutamate transport via ABC system | ATP [cytosol] + Glycyl-L-glutamate [extracellular space] + H2O [cytosol] → ADP [cytosol] + Glycyl-L-glutamate [cytosol] + H+ [cytosol] + phosphate [cytosol] | several | - | (UGC_RS12340 or UGC_RS12320) or (UGC_RS12350 or UGC_RS12310) or (UGC_RS12335 or UGC_RS12315) or UGC_RS06205 or (UGC_RS08535 or UGC_RS12330 or UGC_RS12325) | -
GLYLEUPEPT1tc: Transport of Glycylleucine by the Apical Pept1 Amino Acid Transporters | Glycylleucine [extracellular space] + H+ [extracellular space] → Glycylleucine [cytosol] + H+ [cytosol] | several | - | (UGC_RS12340 or UGC_RS12320) or (UGC_RS12310 or UGC_RS12350) or (UGC_RS12335 or UGC_RS12315) or UGC_RS06205 or (UGC_RS12325 or UGC_RS08535 or UGC_RS12330) | -
GLYMETabc: Glycyl-L-methionine transport via ABC system | ATP [cytosol] + Glycyl-L-methionine [extracellular space] + H2O [cytosol] → ADP [cytosol] + Glycyl-L-methionine [cytosol] + H+ [cytosol] + phosphate [cytosol] | several | - | (UGC_RS12340 or UGC_RS12320) or (UGC_RS12310 or UGC_RS12350) or (UGC_RS12335 or UGC_RS12315) or UGC_RS06205 or (UGC_RS12325 or UGC_RS12330 or UGC_RS08535) | -
GLYPHEabc: Glycyl-L-phenylalanine transport via ABC system | ATP [cytosol] + Glycylphenylalanine [extracellular space] + H2O [cytosol] → ADP [cytosol] + Glycylphenylalanine [cytosol] + H+ [cytosol] + phosphate [cytosol] | several | - | (UGC_RS12320 or UGC_RS12340) or (UGC_RS12350 or UGC_RS12310) or (UGC_RS12335 or UGC_RS12315) or UGC_RS06205 or (UGC_RS08535 or UGC_RS12330 or UGC_RS12325) | -